ArabidopsisCoreModel (emilpaulitz/PCM): genome-scale metabolic model of Arabidopsis thaliana
File day_acy_trin.xml in the GitHub repository emilpaulitz/PCM.

The model has 1412 reactions, 1167 metabolites and 1194 genes. Metabolites by compartment: chloroplast 772, cytosol 177, mitochondrion 72, periplasm 54, peroxisome 36, thylakoidMembrane 28, carboxysome 10, cytosolicMembrane 10, thylakoidLumen 7, intermembraneSpace 1.
The model file names no subsystems; reactions are grouped by the subsystem or pathway that their identifiers have in BiGG, VMH, KEGG or MetaCyc, so a group may be only a fragment of its pathway.

Subsystems (reactions, genes):
- Reactions with no subsystem: 245, 249
- transport: 126, 0
- Transport: 99, 170
- export: 88, 0
- Cell Envelope Biosynthesis: 68, 31
- Cofactor and Prosthetic Group Biosynthesis: 65, 63
- Transport, Outer Membrane Porin: 43, 10
- Nucleotide Salvage Pathway: 38, 28
- Arginine and proline metabolism: 30, 25
- Glycolysis / Gluconeogenesis: 27, 47
- Glycerophospholipid metabolism: 24, 6
- Transport, Inner Membrane: 23, 27
- tRNA charging: 19, 22
- Alternate Carbon Metabolism: 19, 18
- Porphyrin and chlorophyll metabolism: 19, 18
- nucleotide metabolism: 18, 16
- Purine and Pyrimidine Biosynthesis: 18, 19
- Tyrosine, Tryptophan, and Phenylalanine Metabolism: 17, 18
- Exchange and demand reactions: 13, 0
- Oxidative Phosphorylation: 13, 48
- Inorganic Ion Transport and Metabolism: 12, 46
- Pentose phosphate pathway: 12, 13
- Folate Metabolism: 12, 10
- Histidine metabolism: 11, 12
- Carotenoid biosynthesis: 11, 6
- Valine, leucine, and isoleucine metabolism: 11, 8
- proline synthesis: 10, 7
- Threonine and Lysine Metabolism: 10, 10
- Sulfolipid Biosynthesis: 10, 2
- photorespiration: 8, 17
- pyruvate metabolism: 8, 12
- import: 8, 0
- Galactolipids metabolism: 8, 1
- Citric Acid Cycle: 7, 7
- Citrate cycle (TCA cycle): 6, 20
- Pyruvate metabolism: 6, 5
- Glutamate metabolism: 6, 10
- Ubiquinone and other pterpenoids biosynthesis: 6, 4
- tricarboxylic acid cycle: 5, 14
- Glycine, serine and threonine metabolism: 5, 7
- glutamate degradation: 5, 9
- Cysteine Metabolism: 5, 6
- Methionine Metabolism: 5, 3
- Alanine and Aspartate Metabolism: 5, 6
- Photosynthesis: 5, 10
- Glyoxylate and dicarboxylate metabolism: 5, 8
- Lipopolysaccharide Biosynthesis / Recycling: 5, 5
- sucrose synthesis: 4, 4
- aspartate synthesis: 4, 8
- cysteine synthesis: 4, 11
- glutamate synthesis: 4, 5
- proline degradation: 4, 3
- biomass reaction: 4, 0
- Terpenoid backbone biosynthesis: 4, 3
- Starch and sucrose metabolism: 4, 4
- sucrose degradation: 3, 9
- cellulose synthesis: 3, 10
- gluconeogenesis: 3, 9
- glycolysis: 3, 14
- pyruvate decarboxylation: 3, 5
- oxidative phosphorylation: 3, 47
- Purine metabolism: 3, 17
- ADN salvage: 3, 8
- methionine synthesis: 3, 8
- GMP synthesis: 3, 4
- UMP synthesis: 3, 2
- Vitamins and Cofactor Biosynthesis: 3, 2
- Fructose and mannose metabolism: 3, 5
- Methylglyoxal Metabolism: 3, 4
- Membrane Lipid Metabolism: 3, 4
- starch degradation: 2, 3
- Methane metabolism: 2, 6
- trehalose synthesis: 2, 13
- pyrophosphate recycling: 2, 8
- nitrate assimilation: 2, 2
- alanine synthesis: 2, 5
- glutamine synthesis: 2, 5
- glycine synthesis: 2, 6
- maintenance: 2, 0
- Tyrosine metabolism: 2, 2
- Glycine, serine, alanine, and threonine metabolism: 2, 2
- Heme Degradation: 2, 3
- Nitrogen metabolism: 2, 2
- cyanophycin metabolism: 2, 2
- Pyrimidine metabolism: 2, 3
- Riboflavin metabolism: 2, 2
- Polyprenyl Metabolism: 2, 1
- Photorespiration/Glyoxylate Degredation: 2, 2
- Central Metabolism: 2, 3
- Galactose metabolism: 2, 1
- Glycine and Serine Metabolism: 2, 2
- Glyoxylate Metabolism: 2, 2
- Glutathione metabolism: 2, 3
- Anaplerotic Reactions: 2, 2
- NAD Metabolism: 2, 2
- Nucleotides: 2, 2
- Cofactor biosynthesis: Vitamin B12: 2, 4
- Gluconeogenesis: 2, 2
- Peptidoglycan biosynthesis: 2, 3
- Purine synthesis: 2, 2
- Glycogen and sucrose metabolism: 2, 2
- Steroid biosynthesis: 2, 1
- Streptomycin biosynthesis: 1, 1
- Pentose and glucuronate interconversions: 1, 2
- actyl-coenzyme A synthesis: 1, 5
- THF recycling: 1, 2
- TRX recycling: 1, 3
- carbon fixation: 1, 8
- Alanine, aspartate and glutamate metabolism: 1, 3
- One carbon pool by folate: 1, 2
- serine racemization: 1, 1
- CTP synthesis: 1, 5
- Cysteine and methionine metabolism: 1, 4
- Glycolysis/Gluconeogensis/Butanoate metabolism: 1, 3
- Amino acid metabolism: Valine, Leucine and Isoleucine biosynthesis: 1, 3
- Tryptophan metabolism: 1, 1
- Urea cycle/amino group metabolism: 1, 1
- Biomass and maintenance functions: 1, 0
- beta-Alanine metabolism: 1, 1
- ROS Detoxification: 1, 1
- Cofactor and Prosthetic Group Biosynthesis, Porphyrin and Chlorophyll Metabolism: 1, 2
- Transport, extracellular: 1, 0
- Nucleotide Metabolism: 1, 1
- Lysine metabolism: 1, 1
- Folate biosynthesis: 1, 1
- Phylloquinone biosynthesis: 1, 1
- Cholesterol metabolism: 1, 1
- Heme synthesis: 1, 1
- Terpenoid Biosynthesis: 1, 1
- Glycerolipid metabolism: 1, 1
- Nucleotide interconversion: 1, 5
- Hydrogen production: 1, 5
- Transport, Outer Membrane: 1, 0
- Inositol phosphate metabolism: 1, 2
- Transport, periplasmatic: 1, 3
- TCA cycle: 1, 1
- PHB byosynthesis: 1, 2
- Respiration: 1, 1
- CoA Biosynthesis: 1, 1
- Phenylalanine metabolism: 1, 1
- Calvin cycle/Pentose phosphate pathway: 1, 1
- Tetrahydrobiopterin: 1, 1
- COA SYNTHESIS: 1, 1
- Amino Acid Metabolism: 1, 1
- Carbon fixation: 1, 2
- Methionine and cysteine metabolism: 1, 1
- Cofactor Metabolism: 1, 1
- Sterol Metabolism: 1, 1
- Butanoate metabolism: 1, 1
- Vitamin B12 metabolism: 1, 1
- Thiamin Biosynthesis: 1, 2
- Peptidoglycan Metabolism: 1, 1
- UREA CYCLE: 1, 7
- Transport, ABC system: 1, 5

Biomass reaction Carbon limiting biomass: 2.27742 Maltose [cytosol] + 33.8494 D-Glucose [cytosol] + 0.58559 Adenosine triphosphate [cytosol] + 0.61307 Uridine triphosphate [cytosol] + 45.3982 Sucrose [cytosol] + 14.7742 D-Fructose [cytosol] + 1.15818 Trehalose [cytosol] + 363.883 Cellulose, 2 repeat units [cytosol] + 1.30199 Succinate [mitochondrion] + 77.5839 Fumarate [mitochondrion] + 38.112 Malate [mitochondrion] + 0.31189 Shikimate [chloroplast] + 779.97 Malonyl-acyl-carrier-protein [chloroplast] + 14.6073 L-Ornithine [chloroplast] + 45.7267 L-Glutamine [cytosol] + 90.6841 L-Aspartate [cytosol] + 103.376 L-Glutamate [cytosol] + 61.8204 L-Asparagine [cytosol] + 132.782 L-Serine [cytosol] + 27.9121 L-Cysteine [cytosol] + 0.15305 4-Aminobutyrate [cytosol] + 125.429 L-Threonine [cytosol] + 245.77 Glycine [cytosol] + 30.3798 L-Methionine [cytosol] + 5.53164 Urea [mitochondrion] + 96.8832 L-Proline [cytosol] + 0.49638 Cytidine triphosphate [cytosol] + 0.40478 Guanosine triphosphate [cytosol] + 0.68091 2-Deoxyadenosine 5-triphosphate [cytosol] + 0.40366 2-Deoxycytidine 5-triphosphate [cytosol] + 0.37141 2-Deoxyguanosine 5-triphosphate [cytosol] + 0.69281 2-Deoxythymidine 5-triphosphate [cytosol] + 207.461 L-Alanine [cytosol] + 64.1977 L-Arginine [cytosol] + 92.8976 L-Lysine [cytosol] + 29.8197 L-Histidine [cytosol] + 80.5717 L-Isoleucine [cytosol] + 142.422 L-Leucine [cytosol] + 59.6508 L-Phenylalanine [cytosol] + 15.0859 L-Tryptophan [cytosol] + 42.3346 L-Tyrosine [cytosol] + 131.213 L-Valine [cytosol] + 454.693 Glycogen [chloroplast] => 2673.89 H+ [chloroplast] + 779.97 Acyl-carrier protein [chloroplast]

Biomass reaction Nitrogen limiting biomass: 5.37965 Maltose [cytosol] + 23.5392 D-Glucose [cytosol] + 0.62086 Adenosine triphosphate [cytosol] + 0.65 Uridine triphosphate [cytosol] + 87.0151 Sucrose [cytosol] + 10.6691 D-Fructose [cytosol] + 2.82436 Trehalose [cytosol] + 363.883 Cellulose, 2 repeat units [cytosol] + 1.62992 Succinate [mitochondrion] + 11.5874 Fumarate [mitochondrion] + 10.8986 Malate [mitochondrion] + 0.19059 Shikimate [chloroplast] + 826.957 Malonyl-acyl-carrier-protein [chloroplast] + 9.64682 L-Ornithine [chloroplast] + 84.1204 L-Glutamine [cytosol] + 154.489 L-Aspartate [cytosol] + 176.895 L-Glutamate [cytosol] + 110.85 L-Asparagine [cytosol] + 224.023 L-Serine [cytosol] + 47.3624 L-Cysteine [cytosol] + 0.58323 4-Aminobutyrate [cytosol] + 204.616 L-Threonine [cytosol] + 415.158 Glycine [cytosol] + 51.8182 L-Methionine [cytosol] + 10.3653 Urea [mitochondrion] + 164.003 L-Proline [cytosol] + 0.52628 Cytidine triphosphate [cytosol] + 0.42916 Guanosine triphosphate [cytosol] + 0.72193 2-Deoxyadenosine 5-triphosphate [cytosol] + 0.42798 2-Deoxycytidine 5-triphosphate [cytosol] + 0.39378 2-Deoxyguanosine 5-triphosphate [cytosol] + 0.73455 2-Deoxythymidine 5-triphosphate [cytosol] + 351.016 L-Alanine [cytosol] + 142.535 L-Arginine [cytosol] + 159.107 L-Lysine [cytosol] + 50.5994 L-Histidine [cytosol] + 136.842 L-Isoleucine [cytosol] + 241.743 L-Leucine [cytosol] + 101.656 L-Phenylalanine [cytosol] + 26.6481 L-Tryptophan [cytosol] + 71.7365 L-Tyrosine [cytosol] + 222.618 L-Valine [cytosol] + 671.085 Glycogen [chloroplast] => 5581.92 H+ [chloroplast] + 826.957 Acyl-carrier protein [chloroplast]